KBase model GCF_000165485.1: Propanoate metabolism
Organism: Allostigmatella aurantiaca DW4/3-1
5 reactions and 4 genes.
The model file names no subsystems; reactions are grouped by the subsystem or pathway that their identifiers have in BiGG, VMH, KEGG or MetaCyc, so a group may be only a fragment of its pathway.

1. 2-Methyl-3-oxopropanoate:NAD+ oxidoreductase (CoA-propanoylating) (rxn00671_c0), EC 1.2.1.27
   NAD + CoA + 3-Oxo-2-methylpropanoate <=> NADH + CO2 + Propionyl-CoA  (cytosol)
   Genes: STAUR_RS00635
   KEGG R00922

2. Propanoate:CoA ligase (ADP-forming) (rxn00669_c0), EC 6.2.1.13
   ATP + CoA + Propionate <=> ADP + Phosphate + Propionyl-CoA  (cytosol)
   Genes: STAUR_RS16215 and STAUR_RS34720
   KEGG R00920

3. ATP:propanoate adenylyltransferase (rxn00986_c0), EC 6.2.1.1, 6.2.1.17
   PPi + Propionyladenylate => ATP + Propionate  (cytosol)
   Genes: STAUR_RS16215 and STAUR_RS34720
   KEGG R01354

4. ATP:propanoate phosphotransferase (rxn00985_c0), EC 2.7.2.1, 2.7.2.15
   ATP + Propionate <=> ADP + Propionyl phosphate  (cytosol)
   Genes: STAUR_RS40435
   KEGG R01353

5. Propionyladenylate:CoA propionyltransferase (rxn00675_c0), EC 6.2.1.1, 6.2.1.17
   CoA + Propionyladenylate => AMP + H+ + Propionyl-CoA  (cytosol)
   Genes: STAUR_RS16215 and STAUR_RS34720
   KEGG R00926